# Histidine metabolism - Campylobacter jejuni subsp. jejuni S3
KEGG pathway cjs00340
Organism: Campylobacter jejuni subsp. jejuni S3 (Prokaryotes > Bacteria > Campylobacterota > Campylobacter)
The steps and any description are KEGG's general ones. This genome's genes are matched to them by orthology.
Class: Metabolism > Amino acid metabolism

## Histidine biosynthesis, PRPP => histidine (module M00026, complete in this genome)
1. 5-Phospho-alpha-D-ribose 1-diphosphate <=> 1-(5-Phospho-D-ribosyl)-ATP. 1-(5-Phospho-D-ribosyl)-ATP + Diphosphate <=> ATP + 5-Phospho-alpha-D-ribose 1-diphosphate (R01071, EC 2.4.2.17). Catalysed by ATP phosphoribosyltransferase: hisG (CJS3_1678).
2. 1-(5-Phospho-D-ribosyl)-ATP => Phosphoribosyl-AMP. 1-(5-Phospho-D-ribosyl)-ATP + H2O <=> Phosphoribosyl-AMP + Diphosphate (R04035, EC 3.6.1.31). Catalysed by phosphoribosyl-AMP cyclohydrolase / phosphoribosyl-ATP pyrophosphohydrolase: hisI (CJS3_1685).
3. Phosphoribosyl-AMP => 5-(5-Phospho-D-ribosylaminoformimino)-1-(5-phosphoribosyl)-imidazole-4-carboxamide. Phosphoribosyl-AMP + H2O <=> 5-(5-Phospho-D-ribosylaminoformimino)-1-(5-phosphoribosyl)-imidazole-4-carboxamide (R04037, EC 3.5.4.19). Catalysed by phosphoribosyl-AMP cyclohydrolase / phosphoribosyl-ATP pyrophosphohydrolase: hisI.
4. 5-(5-Phospho-D-ribosylaminoformimino)-1-(5-phosphoribosyl)-imidazole-4-carboxamide <=> N-(5'-Phospho-D-1'-ribulosylformimino)-5-amino-1-(5''-phospho-D-ribosyl)-4-imidazolecarboxamide (R04640, EC 5.3.1.16). Catalysed by phosphoribosylformimino-5-aminoimidazole carboxamide ribotide isomerase: hisA (CJS3_1682).
5. N-(5'-Phospho-D-1'-ribulosylformimino)-5-amino-1-(5''-phospho-D-ribosyl)-4-imidazolecarboxamide => D-erythro-1-(Imidazol-4-yl)glycerol 3-phosphate. N-(5'-Phospho-D-1'-ribulosylformimino)-5-amino-1-(5''-phospho-D-ribosyl)-4-imidazolecarboxamide + L-Glutamine <=> D-erythro-1-(Imidazol-4-yl)glycerol 3-phosphate + 1-(5'-Phosphoribosyl)-5-amino-4-imidazolecarboxamide + L-Glutamate (R04558, EC 4.3.2.10). Catalysed by imidazole glycerol-phosphate synthase subunit HisF: hisF-1 (CJS3_1414), hisF-2 (CJS3_1684); imidazole glycerol-phosphate synthase subunit HisH: hisH-1 (CJS3_1415), hisH-2 (CJS3_1681).
6. D-erythro-1-(Imidazol-4-yl)glycerol 3-phosphate => 3-(Imidazol-4-yl)-2-oxopropyl phosphate. D-erythro-1-(Imidazol-4-yl)glycerol 3-phosphate <=> 3-(Imidazol-4-yl)-2-oxopropyl phosphate + H2O (R03457, EC 4.2.1.19). Catalysed by imidazoleglycerol-phosphate dehydratase / histidinol-phosphatase: hisB (CJS3_1680).
7. 3-(Imidazol-4-yl)-2-oxopropyl phosphate <=> L-Histidinol phosphate. L-Histidinol phosphate + 2-Oxoglutarate <=> 3-(Imidazol-4-yl)-2-oxopropyl phosphate + L-Glutamate (R03243, EC 2.6.1.9). Catalysed by histidinol-phosphate aminotransferase: hisC (CJS3_0303).
8. L-Histidinol phosphate => L-Histidinol. L-Histidinol phosphate + H2O <=> L-Histidinol + Orthophosphate (R03013, EC 3.1.3.15). Catalysed by imidazoleglycerol-phosphate dehydratase / histidinol-phosphatase: hisB.
9. L-Histidinol => L-Histidinal. L-Histidinol + NAD+ <=> L-Histidinal + NADH + H+ (R03012, EC 1.1.1.23). Catalysed by histidinol dehydrogenase: hisD (CJS3_1679).
10. L-Histidinal => L-Histidine. L-Histidinal + H2O + NAD+ <=> L-Histidine + NADH + H+ (R01163, EC 1.1.1.23). Catalysed by histidinol dehydrogenase: hisD.

## Compounds on the reference map, across all species
L-Glutamate; 2-Oxoglutarate; L-Aspartate; 5-Phospho-alpha-D-ribose 1-diphosphate; L-Histidine; Carnosine; Histamine; N-Formimino-L-glutamate; Urocanate; L-Histidinol; N-Formyl-L-aspartate; N-Formyl-L-glutamate; L-Histidinol phosphate; N(pi)-Methyl-L-histidine; beta-Alanyl-N(pi)-methyl-L-histidine; 3-(Imidazol-4-yl)-2-oxopropyl phosphate; L-Histidinal; 1-(5-Phospho-D-ribosyl)-ATP; Phosphoribosyl-AMP; Imidazole-4-acetate; Imidazol-5-yl-pyruvate; N-Formimino-L-aspartate; 4-Imidazolone-5-propanoate; 1-(5-Phosphoribosyl)imidazole-4-acetate; D-erythro-1-(Imidazol-4-yl)glycerol 3-phosphate; 1-(5'-Phosphoribosyl)-5-amino-4-imidazolecarboxamide; 5-(5-Phospho-D-ribosylaminoformimino)-1-(5-phosphoribosyl)-imidazole-4-carboxamide; N-(5'-Phospho-D-1'-ribulosylformimino)-5-amino-1-(5''-phospho-D-ribosyl)-4-imidazolecarboxamide; N-Methylhistamine; Imidazole-4-acetaldehyde; (1-Ribosylimidazole)-4-acetate; 4-Imidazolone-5-acetate; 4-(beta-Acetylaminoethyl)imidazole; Hydantoin-5-propionate; Imidazole lactate; Ergothioneine; Thiourocanic acid; 4-Oxoglutaramate; Hercynine; Methylimidazole acetaldehyde; Methylimidazoleacetic acid; N-Carbamyl-L-glutamate; Isoglutamine; Formylisoglutamine; Dihydrourocanate; S-(Hercyn-2-yl)-L-cysteine S-oxide; gamma-L-Glutamyl-S-(hercyn-2-yl)-L-cysteine S-oxide

## Modules complete in this genome
  Histidine biosynthesis, PRPP => histidine (M00026)

## Related pathways
  Pentose phosphate pathway; Purine metabolism; Alanine, aspartate and glutamate metabolism
